One subsystem of EMBL GEMs Acidaminococcus intestini RyC MR95, a genome-scale metabolic model of Acidaminococcus intestini RyC MR95: 3 reactions and 2 genes.
The model file names no subsystems; reactions are grouped by the subsystem or pathway that their identifiers have in BiGG, VMH, KEGG or MetaCyc, so a group may be only a fragment of its pathway.

reaction | equation | compartment | EC | gene rule | PMID
LL-diaminopimelate aminotransferase | LL-2,6-Diaminoheptanedioate + 2-Oxoglutarate => L-Glutamate + H+ + H2O + 2,3,4,5-Tetrahydrodipicolinate | cytosol | 2.6.1.83 | NQ562_RS01370 [WP_009015156_1] | -
Ornithine transacetylase | N2-Acetyl-L-ornithine + L-Glutamate <=> N-Acetyl-L-glutamate + Ornithine | cytosol | 2.3.1.35 | WP_014129079.1 | -
Phenylacetate-CoA ligase (indoleacetate) | ATP + CoA + Indole 3 acetate => AMP + Diphosphate + S-2-(indol-3-yl)acetyl-CoA | cytosol | - | - | -

Genes: NQ562_RS01370, WP_014129079.1

Subsystem: Amino Acid Metabolism